AGORA2 Escherichia coli 1357: Pentose phosphate pathway
Organism: Escherichia coli 1357
26 reactions and 21 genes.

- 5-Dehydro-D-gluconate + proton + Nicotinamide adenine dinucleotide phosphate - reduced ⇌ D-gluconate + Nicotinamide adenine dinucleotide phosphate in the cytosol. 5-dehydro-D-gluconate reductase (EC 1.1.1.69), no gene assigned. MetaNetX MNXR7181.
- ATP + D-gluconate → 6-Phospho-D-gluconate + ADP + proton in the cytosol. gluconokinase (EC 2.7.1.12), encoded by ECOK1357_RS06810. Rhea 19436; KEGG R01737; MetaNetX MNXR100390.
- 6-Phospho-D-gluconate → 2-Dehydro-3-deoxy-D-gluconate 6-phosphate + Water in the cytosol. 6-phosphogluconate dehydratase (EC 4.2.1.12), encoded by 670905.3.156_2.peg. MetaNetX MNXR1874.
- 2-Dehydro-3-deoxy-D-gluconate 6-phosphate → Glyceraldehyde 3-phosphate + Pyruvate in the cytosol. 2-dehydro-3-deoxy-phosphogluconate aldolase (EC 4.1.2.14), no gene assigned.
- 2-deoxy-D-ribose 5-phosphate(2-) ⇌ Acetaldehyde + Glyceraldehyde 3-phosphate in the cytosol. 2-Deoxy-D-ribose-5-phosphate acetaldehyde-lyase (EC 4.1.2.4), encoded by ECOK1357_RS02260. MetaNetX MNXR50871.
- Glyceraldehyde 3-phosphate + Sedoheptulose 7-phosphate ⇌ D-Erythrose 4-phosphate + D-Fructose 6-phosphate in the cytosol. Transaldolase (EC 2.2.1.2), encoded by 670905.3.2160_41.peg or 670905.3.4700_41.peg. KEGG R01827; MetaNetX MNXR104715.
- Sedoheptulose 1,7-bisphosphate ⇌ Dihydroxyacetone phosphate + D-Erythrose 4-phosphate in the cytosol. Sedoheptulose 1,7-bisphosphate D-glyceraldehyde-3-phosphate-lyase (EC 4.1.2.13), encoded by (ECOK1357_RS09265 or ECOK1357_RS30680) or ECOK1357_RS10855. MetaNetX MNXR2186.
- D-Erythrose 4-phosphate + D-xylulose 5-phosphate(2-) ⇌ D-Fructose 6-phosphate + Glyceraldehyde 3-phosphate in the cytosol. Transketolase (EC 2.2.1.1), encoded by 670905.3.2159_42.peg or 670905.3.3200_42.peg. KEGG R01830; MetaNetX MNXR104869.
- alpha-D-Ribose 5-phosphate + D-xylulose 5-phosphate(2-) ⇌ Glyceraldehyde 3-phosphate + Sedoheptulose 7-phosphate in the cytosol. Transketolase (EC 2.2.1.1), encoded by 670905.3.2159_42.peg or 670905.3.3200_42.peg. MetaNetX MNXR104868.
- ATP + Sedoheptulose 7-phosphate → ADP + proton + Sedoheptulose 1,7-bisphosphate in the cytosol. ATPSedoheptulose 7-phosphate 1-phosphotransferase (EC 2.7.1.11), encoded by ECOK1357_RS04490. MetaNetX MNXR4174.
- 6-Phospho-D-gluconate + Nicotinamide adenine dinucleotide phosphate → Carbon dioxide + Nicotinamide adenine dinucleotide phosphate - reduced + D-ribulose 5-phosphate(2-) in the cytosol. Phosphogluconate Dehydrogenase (EC 1.1.1.351, 1.1.1.44), encoded by 670905.3.2733_18.peg. Rhea 10119; KEGG R01528; MetaNetX MNXR100389.
- D-ribulose 5-phosphate(2-) ⇌ D-xylulose 5-phosphate(2-) in the cytosol. Ribulose 5-Phosphate 3-Epimerase (EC 5.1.3.1), encoded by ECOK1357_RS07075. KEGG R01529; MetaNetX MNXR104083.
- alpha-D-Ribose 5-phosphate ⇌ D-ribulose 5-phosphate(2-) in the cytosol. Ribose-5-Phosphate Isomerase (EC 5.3.1.6), encoded by 670905.3.4378_40.peg. MetaNetX MNXR104084.
- ATP + 2-deoxy-D-ribose → 2-deoxy-D-ribose 5-phosphate(2-) + ADP + proton in the cytosol. Deoxyribokinase (EC 2.7.1.15), encoded by ECOK1357_RS05315. Rhea 30874; KEGG R02750; MetaNetX MNXR97781.
- 2-Deoxy-D-ribose 1-phosphate ⇌ 2-deoxy-D-ribose 5-phosphate(2-) in the cytosol. 2-Deoxy-D-Ribose 1-Phosphate 1, 5-Phosphomutase Ec:5.4.2.7, encoded by ECOK1357_RS02250. MetaNetX MNXR4396.
- beta-D-glucose 6-phosphate + Nicotinamide adenine dinucleotide phosphate ⇌ 6-phospho-D-glucono-1,5-lactone + proton + Nicotinamide adenine dinucleotide phosphate - reduced in the cytosol. beta-D-Glucose-6-phosphateNADP+ 1-oxoreductase (EC 1.1.1.49), encoded by 670905.3.155_46.peg. MetaNetX MNXR2456.
- 6-phospho-D-glucono-1,5-lactone + Water → 6-Phospho-D-gluconate + proton in the cytosol. 6-Phosphogluconolactonase (EC 3.1.1.31), encoded by 670905.3.1511_32.peg. Rhea 12559; KEGG R02035; MetaNetX MNXR102539.
- D-Glucose 6-phosphate + Nicotinamide adenine dinucleotide phosphate → 6-phospho-D-glucono-1,5-lactone + proton + Nicotinamide adenine dinucleotide phosphate - reduced in the cytosol. glucose 6-phosphate dehydrogenase, encoded by 670905.3.155_46.peg.
- D-glucose [periplasm] + Water [periplasm] + Ubiquinone-8 [cytosol] → D-gluconate [periplasm] + proton [periplasm] + Ubiquinol-8 [cytosol]. Glucose dehydrogenase (ubiquinone-8 as acceptor), periplasmatic, no gene assigned.
- 5-Dehydro-D-gluconate + proton + Nicotinamide adenine dinucleotide - reduced ⇌ L-Idonate + Nicotinamide adenine dinucleotide in the cytosol. L-idonate 5-dehydrogenase (EC 1.1.1.264), no gene assigned. MetaNetX MNXR21918.
- alpha-D-Ribose 1-phosphate ⇌ alpha-D-Ribose 5-phosphate in the cytosol. Phosphopentomutase (EC 5.4.2.-, 5.4.2.2, 5.4.2.7), encoded by ECOK1357_RS02250. MetaNetX MNXR103115.
- ATP + alpha-D-Ribose 5-phosphate ⇌ AMP + proton + 5-Phospho-alpha-D-ribose 1-diphosphate in the cytosol. Phosphoribosylpyrophosphate Synthetase (EC 2.7.6.1), encoded by ECOK1357_RS19285. MetaNetX MNXR103215.
- ATP + D-ribose → ADP + proton + alpha-D-Ribose 5-phosphate in the cytosol. Ribokinase (EC 2.7.1.15), encoded by ECOK1357_RS05315. MetaNetX MNXR103431.
- ATP + D-ribulose → ADP + proton + D-ribulose 5-phosphate(2-) in the cytosol. D-Ribulokinase (EC 2.7.1.47), encoded by ECOK1357_RS01875.
- ATP + L-Ribulose → ADP + proton + L-Ribulose 5-phosphate in the cytosol. L-ribulokinase (L-ribulose) (EC 2.7.1.16), encoded by ECOK1357_RS01875. MetaNetX MNXR5448.
- ATP + D-xylulose → ADP + proton + D-xylulose 5-phosphate(2-) in the cytosol. Xylulokinase (EC 2.7.1.17), encoded by ECOK1357_RS06185. KEGG R01639; MetaNetX MNXR105255.

Genes: ECOK1357_RS05315, ECOK1357_RS02260, 670905.3.156_2.peg, ECOK1357_RS09265, ECOK1357_RS30680, ECOK1357_RS10855, 670905.3.155_46.peg, 670905.3.2733_18.peg, ECOK1357_RS06810, ECOK1357_RS04490, 670905.3.1511_32.peg, ECOK1357_RS02250, ECOK1357_RS19285, ECOK1357_RS01875, ECOK1357_RS07075, 670905.3.4378_40.peg, 670905.3.2160_41.peg, 670905.3.4700_41.peg, 670905.3.2159_42.peg, 670905.3.3200_42.peg, ECOK1357_RS06185